2702.483 (emmamglass/bacterialvaginosis_interactions): Metabolism of xenobiotics by cytochrome P450
Organism: Gardnerella vaginalis
20 reactions and 2 genes.
The model file names no subsystems; reactions are grouped by the subsystem or pathway that their identifiers have in BiGG, VMH, KEGG or MetaCyc, so a group may be only a fragment of its pathway.
Gene identifiers with a prefix, such as abs:AZOBR_p1130155, appear to be sequence matches in KEGG and can belong to other species.

- GSH + 2,3-Epoxyaflatoxin B1 ⇌ Aflatoxin B1exo-8,9-epoxide-GSH in the cytosol. glutathione-S-transferase (EC 2.5.1.18), encoded by abs:AZOBR_p1130155.
- 2,2-Dichlorooxirane + GSH ⇌ 2-(S-Glutathionyl)acetyl chloride + Cl- + H+ in the cytosol. 1,1-Dichloroethylene-Epoxide:Glutathione S-(Chloroepoxyethyl)Transferase [2-(S-Glutathionyl)Acetyl-Chloride-Forming] (EC 2.5.1.18), encoded by abs:AZOBR_p1130155.
- TCE + GSH ⇌ DCVG + H+ + Cl- in the cytosol. Trichloroethene:Glutathione S-(1,2-Dichlorovinyl)Transferase (EC 2.5.1.18), encoded by abs:AZOBR_p1130155.
- GSH + 2-(S-Glutathionyl)acetyl chloride ⇌ 2-(S-Glutathionyl)acetyl glutathione + H+ + Cl- in the cytosol. 2-(S-Glutathionyl)Acetyl-Chloride:Glutathione 2-(S-Glutathionyl)Acetyltransferase (EC 2.5.1.18), encoded by abs:AZOBR_p1130155.
- Chloroacetyl chloride + GSH ⇌ S-(2-Chloroacetyl)glutathione + H+ + Cl- in the cytosol. Chloroacetyl-Chloride:Glutathione S-Chloroacetyltransferase (EC 2.5.1.18), encoded by abs:AZOBR_p1130155.
- 1-Nitronaphthalene-5,6-oxide + GSH ⇌ 1-Nitro-5-hydroxy-6-glutathionyl-5,6-dihydronaphthalene in the cytosol. 1-Nitro-5-Hydroxy-6-Glutathionyl-5,6-Dihydronaphthalene Glutathione-Lyase (Epoxide-Forming) (EC 2.5.1.18), encoded by abs:AZOBR_p1130155.
- 1-Nitronaphthalene-7,8-oxide + GSH ⇌ 1-Nitro-7-hydroxy-8-glutathionyl-7,8-dihydronaphthalene in the cytosol. 1-Nitro-7-Hydroxy-8-Glutathionyl-7,8-Dihydronaphthalene Glutathione-Lyase (Epoxide-Forming) (EC 2.5.1.18), encoded by abs:AZOBR_p1130155.
- Bromobenzene-2,3-oxide + GSH ⇌ 2,3-Dihydro-2-S-glutathionyl-3-hydroxy bromobenzene in the cytosol. 2,3-Dihydro-2-S-Glutathionyl-3-Hydroxy Bromobenzene Glutathione-Lyase (Epoxide-Forming) (EC 2.5.1.18), encoded by abs:AZOBR_p1130155.
- Benzo[a]pyrene-cis-7,8-dihydrodiol + GSH ⇌ 7,8-Dihydro-7-hydroxy-8-S-glutathionyl-benzo[a]pyrene + H2O in the cytosol. 7,8-dihydro-7-hydroxy-8-S-glutathionyl-benzo[a]pyrene hydrolase (EC 2.5.1.18), encoded by abs:AZOBR_p1130155.
- (1S,2R)-Naphthalene epoxide + GSH ⇌ (1S)-Hydroxy-(2S)-glutathionyl-1,2-dihydronaphthalene in the cytosol. (1S)-Hydroxy-(2S)-Glutathionyl-1,2-Dihydronaphthalene Glutathione-Lyase (Epoxide-Forming) (EC 2.5.1.18), encoded by abs:AZOBR_p1130155.
- 2,2-Dichloroacetaldehyde + GSH ⇌ S-(2,2-Dichloro-1-hydroxy)ethyl glutathione in the cytosol. S-(2,2-Dichloro-1-Hydroxy)Ethyl-Glutathione 2,2-Dichloroacetaldehyde-Lyase (Glutathione-Forming) (EC 2.5.1.18), encoded by abs:AZOBR_p1130155.
- Benzo[a]pyrene-4,5-oxide + GSH ⇌ 4,5-Dihydro-4-hydroxy-5-S-glutathionyl-benzo[a]pyrene in the cytosol. 4,5-Dihydro-4-Hydroxy-5-S-Glutathionyl-Benzo[A]Pyrene Glutathione-Lyase (Epoxide-Forming) (EC 2.5.1.18), encoded by abs:AZOBR_p1130155.
- 2-Bromoacetaldehyde + GSH ⇌ HBr + S-(Formylmethyl)glutathione + H+ in the cytosol. 2-Bromoacetaldehyde:Glutathione S-(Formylmethyl)Transferase (EC 2.5.1.18), encoded by abs:AZOBR_p1130155.
- 1,2-Dibromoethane + GSH ⇌ Glutathione episulfonium ion + H+ + 2 HBr in the cytosol. 1,2-Dibromoethane:Glutathione Ethylenetransferase (EC 2.5.1.18), encoded by abs:AZOBR_p1130155.
- GSH + (1S,2R)-Naphthalene epoxide ⇌ (1R)-Glutathionyl-(2R)-hydroxy-1,2-dihydronaphthalene in the cytosol. (1R)-Glutathionyl-(2R)-Hydroxy-1,2-Dihydronaphthalene Glutathione-Lyase (Epoxide-Forming) (EC 2.5.1.18), encoded by abs:AZOBR_p1130155.
- Bromobenzene-3,4-oxide + GSH ⇌ 3,4-Dihydro-3-hydroxy-4-S-glutathionyl bromobenzene in the cytosol. 3,4-Dihydro-3-Hydroxy-4-S-Glutathionyl Bromobenzene Glutathione-Lyase (Epoxide-Forming) (EC 2.5.1.18), encoded by abs:AZOBR_p1130155.
- GSH + 1-Nitronaphthalene-5,6-oxide ⇌ 1-Nitro-5-glutathionyl-6-hydroxy-5,6-dihydronaphthalene in the cytosol. 1-Nitro-5-Glutathionyl-6-Hydroxy-5,6-Dihydronaphthalene Glutathione-Lyase (Epoxide-Forming) (EC 2.5.1.18), encoded by abs:AZOBR_p1130155.
- (1R,2S)-Naphthalene epoxide + GSH ⇌ (1R)-Hydroxy-(2R)-glutathionyl-1,2-dihydronaphthalene in the cytosol. (1R)-Hydroxy-(2R)-Glutathionyl-1,2-Dihydronaphthalene Glutathione-Lyase (Epoxide-Forming) (EC 2.5.1.18), encoded by abs:AZOBR_p1130155.
- GSH + 1-Nitronaphthalene-7,8-oxide ⇌ 1-Nitro-7-glutathionyl-8-hydroxy-7,8-dihydronaphthalene in the cytosol. 1-Nitro-7-Glutathionyl-8-Hydroxy-7,8-Dihydronaphthalene Glutathione-Lyase (Epoxide-Forming) (EC 2.5.1.18), encoded by abs:AZOBR_p1130155.
- Chloral hydrate + NADH + H+ ⇌ Trichloroethanol + H2O + NAD in the cytosol. Trichloroethanol:NAD+ oxidoreductase (EC 1.1.1.1), encoded by gvg:HMPREF0421_20841.